One subsystem of 74426.49 (emmamglass/PATHGENN), a genome-scale metabolic model of Collinsella aerofaciens: 33 reactions and 10 genes.
The model file names no subsystems; reactions are grouped by the subsystem or pathway that their identifiers have in BiGG, VMH, KEGG or MetaCyc, so a group may be only a fragment of its pathway.
Gene identifiers with a prefix, such as caer:CSV91_05255, appear to be sequence matches in KEGG and can belong to other species.

1. ACCOACr, EC 6.4.1.2
   ATP + Acetyl-CoA + H2CO3 => Malonyl-CoA + ADP + Phosphate + H+  (cytosol)
   Genes: caer:CSV91_05255 or lfr:LC40_0226 or caer:CSV91_05245

2. FabD, EC 2.3.1.39, 2.3.1.85, 2.3.1.86
   H+ + Malonyl-CoA + ACP <=> Malonyl-acyl-carrierprotein- + CoA  (cytosol)
   Genes: caer:CSV91_05270

3. 3-oxo-hexanoyl-[acyl-carrier protein] synthase, EC 2.3.1.179, 2.3.1.180, 2.3.1.41
   Butyryl-ACP + Malonyl-acyl-carrierprotein- <=> CO2 + 3-Oxohexanoyl-[acp] + ACP  (cytosol)
   Genes: caer:CSV91_05260

4. 3-Hydroxyhexanoyl-[Acyl-Carrier Protein] Reductase, EC 1.1.1.100, 2.3.1.85, 2.3.1.86
   D-3-Hydroxyhexanoyl-[acp] + NADP <=> 3-Oxohexanoyl-[acp] + NADPH  (cytosol)
   Genes: caer:CSV91_00265 or caer:CSV91_06025 or caer:CSV91_05265

5. 3-oxoacyl-[acyl-carrier-protein] synthase, EC 2.3.1.179, 2.3.1.180, 2.3.1.41
   Myristoyl-ACP + Malonyl-acyl-carrierprotein- <=> CO2 + 3-oxohexadecanoyl-acp + ACP  (cytosol)
   Genes: caer:CSV91_05260

6. (3R)-3-Hydroxypalmitoyl-[acyl-carrier-protein]:NADP+ oxidoreductase, EC 1.1.1.100, 2.3.1.85, 2.3.1.86
   R-3-hydroxypalmitoyl-acyl-carrierprotein- + NADP + 2 H+ <=> 3-oxohexadecanoyl-acp + NADPH  (cytosol)
   Genes: caer:CSV91_00265 or caer:CSV91_06025 or caer:CSV91_05265

7. 3-oxo-decanoyl-[acyl-carrier protein] synthase, EC 2.3.1.179, 2.3.1.180, 2.3.1.41
   Octanoyl-ACP + Malonyl-acyl-carrierprotein- <=> CO2 + 3-oxodecanoyl-acp + ACP  (cytosol)
   Genes: caer:CSV91_05260

8. (3R)-3-Hydroxydecanoyl-[acyl-carrier-protein]:NADP+ oxidoreductase, EC 1.1.1.100, 2.3.1.85, 2.3.1.86
   (R)-3-Hydroxydecanoyl-[acyl-carrier protein] + NADP <=> 3-oxodecanoyl-acp + NADPH + H+  (cytosol)
   Genes: caer:CSV91_00265 or caer:CSV91_06025 or caer:CSV91_05265

9. Beta-Ketoacyl-Acp Synthetase, EC 2.3.1.179, 2.3.1.180, 2.3.1.41
   Dodecanoyl-ACP + Malonyl-acyl-carrierprotein- <=> CO2 + 3-oxotetradecanoyl-acp + ACP  (cytosol)
   Genes: caer:CSV91_05260

10. 3-Oxo-Meristoyl-[Acyl-Carrier Protein] Reductase, EC 1.1.1.100, 2.3.1.85, 2.3.1.86
   HMA + NADP <=> 3-oxotetradecanoyl-acp + NADPH  (cytosol)
   Genes: caer:CSV91_00265 or caer:CSV91_06025 or caer:CSV91_05265

11. 3-oxo-octanoyl-[acyl-carrier protein] synthase, EC 2.3.1.179, 2.3.1.180, 2.3.1.41
   H+ + Hexanoyl-ACP + Malonyl-acyl-carrierprotein- <=> CO2 + 3-oxooctanoyl-acp + ACP  (cytosol)
   Genes: caer:CSV91_05260

12. (3R)-3-Hydroxyoctanoyl-[acyl-carrier-protein]:NADP+ oxidoreductase, EC 1.1.1.100, 2.3.1.85, 2.3.1.86
   (R)-3-Hydroxyoctanoyl-[acyl-carrier protein] + NADP <=> 3-oxooctanoyl-acp + NADPH + H+  (cytosol)
   Genes: caer:CSV91_00265 or caer:CSV91_06025 or caer:CSV91_05265

13. Acetoacetyl-[Acyl-Carrier Protein] Synthase, EC 2.3.1.179, 2.3.1.180, 2.3.1.41
   Acetyl-ACP + Malonyl-acyl-carrierprotein- <=> CO2 + Acetoacetyl-ACP + ACP  (cytosol)
   Genes: caer:CSV91_05260

14. (3R)-3-Hydroxybutanoyl-[acyl-carrier protein]:NADP+ oxidoreductase, EC 1.1.1.100, 2.3.1.85, 2.3.1.86
   (R)-3-Hydroxybutanoyl-[acyl-carrier protein] + NADP <=> Acetoacetyl-ACP + NADPH  (cytosol)
   Genes: caer:CSV91_00265 or caer:CSV91_06025 or caer:CSV91_05265

15. 3-oxo-dodecanoyl-[acyl-carrier protein] synthase, EC 2.3.1.179, 2.3.1.180, 2.3.1.41
   Decanoyl-ACP + Malonyl-acyl-carrierprotein- <=> CO2 + 3-oxododecanoyl-acp + ACP  (cytosol)
   Genes: caer:CSV91_05260

16. 3-Oxo-Dodecanoyl-[Acyl-Carrier Protein] Reductase, EC 1.1.1.100, 2.3.1.85, 2.3.1.86
   D-3-Hydroxydodecanoyl-[acp] + NADP <=> 3-oxododecanoyl-acp + NADPH  (cytosol)
   Genes: caer:CSV91_00265 or caer:CSV91_06025 or caer:CSV91_05265

17. 3-Oxoacyl-[Acyl-Carrier-Protein] Synthase Homolog, EC 2.3.1.-, 2.3.1.179, 2.3.1.41
   H+ + hexadecanoyl-acp + Malonyl-acyl-carrierprotein- <=> 3-Oxostearoyl-[acp] + CO2 + ACP  (cytosol)
   Genes: caer:CSV91_05260

18. Oleoyl-[acyl-carrier-protein] hydrolase, EC 2.3.1.85, 3.1.2.14
   H2O + hexadecanoyl-acp <=> Palmitate + ACP  (cytosol)

19. fatty-acyl-ACP hydrolase, EC 3.1.2.-, 3.1.2.14
   H2O + Decanoyl-ACP <=> H+ + Decanoate + ACP  (cytosol)

20. 2enoyl-acp reductase (c4:0), EC 1.3.1.9, 2.3.1.86
   Butyryl-ACP + NAD <=> But-2-enoyl-[acyl-carrier protein] + NADH + 2 H+  (cytosol)
   Genes: caer:CSV91_05275

21. Crotonoyl-[Acyl-Carrier-Protein] Hydratase, EC 4.2.1.58
   (R)-3-Hydroxybutanoyl-[acyl-carrier protein] <=> H2O + But-2-enoyl-[acyl-carrier protein]  (cytosol)
   Genes: caer:CSV91_05250

22. C-acyltransferase(decarboxylating, oxoacyl- and enoyl-reducing), EC 1.3.1.9, 2.3.1.86
   Myristoyl-ACP + NAD <=> (2E)-Tetradecenoyl-[acp] + NADH + 2 H+  (cytosol)
   Genes: caer:CSV91_05275

23. Fatty-Acid Synthase, EC 2.3.1.85, 2.3.1.86, 4.2.1.59
   HMA <=> H2O + (2E)-Tetradecenoyl-[acp]  (cytosol)
   Genes: caer:CSV91_05250

24. Trans Dodec-2-Enoyl-[Acp] Reductase, EC 1.3.1.9, 2.3.1.86
   Dodecanoyl-ACP + NAD <=> (2E)-Dodecenoyl-[acp] + NADH + 2 H+  (cytosol)
   Genes: caer:CSV91_05275

25. Fatty-Acid Synthase, EC 2.3.1.85, 2.3.1.86, 4.2.1.58
   D-3-Hydroxydodecanoyl-[acp] <=> H2O + (2E)-Dodecenoyl-[acp]  (cytosol)
   Genes: caer:CSV91_05250

26. 2enoyl-acp reductase (c16:0), EC 1.3.1.9, 2.3.1.86
   hexadecanoyl-acp + NAD <=> (2E)-Hexadecenoyl-[acp] + NADH + H+  (cytosol)
   Genes: caer:CSV91_05275

27. Fatty-Acid Synthase, EC 2.3.1.85, 2.3.1.86, 4.2.1.61
   2 H+ + R-3-hydroxypalmitoyl-acyl-carrierprotein- <=> H2O + (2E)-Hexadecenoyl-[acp]  (cytosol)
   Genes: caer:CSV91_05250

28. Trans Oct-2-Enoyl-[Acp] Reductase, EC 1.3.1.9, 2.3.1.86
   NAD + Octanoyl-ACP <=> (2E)-Octenoyl-[acp] + NADH + H+  (cytosol)
   Genes: caer:CSV91_05275

29. Fatty-Acid Synthase, EC 2.3.1.85, 2.3.1.86, 4.2.1.58
   (R)-3-Hydroxyoctanoyl-[acyl-carrier protein] <=> H2O + (2E)-Octenoyl-[acp]  (cytosol)
   Genes: caer:CSV91_05250

30. 2enoyl-acp reductase (c10:0), EC 1.3.1.9, 2.3.1.86
   Decanoyl-ACP + NAD <=> (2E)-Decenoyl-[acp] + NADH + 2 H+  (cytosol)
   Genes: caer:CSV91_05275

31. Fatty-Acid Synthase, EC 2.3.1.85, 2.3.1.86, 4.2.1.58
   (R)-3-Hydroxydecanoyl-[acyl-carrier protein] <=> H2O + H+ + (2E)-Decenoyl-[acp]  (cytosol)
   Genes: caer:CSV91_05250

32. Trans Hex-2-Enoyl-[Acp]-Reductase, EC 1.3.1.9, 2.3.1.86
   Hexanoyl-ACP + NAD <=> (2E)-Hexenoyl-[acp] + NADH + H+  (cytosol)
   Genes: caer:CSV91_05275

33. Fatty-Acid Synthase, EC 2.3.1.85, 2.3.1.86, 4.2.1.58
   D-3-Hydroxyhexanoyl-[acp] <=> H2O + (2E)-Hexenoyl-[acp]  (cytosol)
   Genes: caer:CSV91_05250

Genes: caer:CSV91_05255, lfr:LC40_0226, caer:CSV91_05245, caer:CSV91_05275, caer:CSV91_05270, caer:CSV91_00265, caer:CSV91_06025, caer:CSV91_05265, caer:CSV91_05250, caer:CSV91_05260

Subsystem: Fatty acid biosynthesis